Nitrogen metabolism in Escherichia coli KTE137
Subsystem of AGORA2 Escherichia coli KTE137, a genome-scale metabolic model of Escherichia coli KTE137, version 2.01. It holds 4 reactions and 4 genes.

- H2O + NAD+ + Ammonium ⇌ 2 H+ + Hydroxylamine + NADH in the cytosol. NADH:hydroxylamine oxidoreductase, encoded by WP_000458843.1 or WIY_RS18740.
- NADH + 2 Nitric oxide + 2 O2 → H+ + NAD+ + 2 Nitrate in the cytosol. nitric oxide dioxygenase (EC 1.14.12.17), encoded by 1169387.3.2745_88.peg.
- NADPH + 2 Nitric oxide + 2 O2 → H+ + NADP+ + 2 Nitrate in the cytosol. nitric oxide dioxygenase (EC 1.14.12.17), encoded by 1169387.3.2745_88.peg.
- H2O + 2 H+ + (-)-Ureidoglycolate → CO2 + glyoxylate + 2 Ammonium in the cytosol. Ureidoglycolate hydrolase (EC 3.5.3.19), encoded by WIY_RS20585.

Genes: WP_000458843.1, WIY_RS18740, 1169387.3.2745_88.peg, WIY_RS20585